Tetracycline biosynthesis in Streptomyces cattleya (strain ATCC 35852 / DSM 46488 / JCM 4925 / NBRC 14057 / NRRL 8057)
Subsystem of Path2Models BMID000000142284, a genome-scale metabolic model of Streptomyces cattleya (strain ATCC 35852 / DSM 46488 / JCM 4925 / NBRC 14057 / NRRL 8057). It holds 2 reactions and 6 genes.
The model assigns no subsystems; reactions are grouped by the KEGG pathway of their KEGG reaction, so a group may be only a fragment of its pathway. Arrows are two-way because the pipeline did not curate directions.

1. 4-keto-anhydrotetracycline:FADH2 oxidoreductase (7-halogenating) (MNXR59853_i), EC 1.14.14.-
   2 H2O + FAD + 4-Dedimethylamine-4-oxo-anhydro-7-Cl-tetracycline ⇌ H(+) + FADH2 + dioxygen + Cl(-) + 4-Dedimethylamino-4-oxo-anhydrotetracycline  (intracellular)
   Genes: SCATT_55980
   KEGG R05456

2. Acetyl-CoA:carbon-dioxide ligase (ADP-forming) (MNXR358_i), EC 6.4.1.2
   H(+) + malonyl-CoA(5-) + ADP + phosphate ⇌ acetyl-CoA(4-) + ATP + bicarbonate  (intracellular)
   Genes: SCATT_50220 or SCATT_50240 or SCATT_50250 or SCATT_18500 or SCATT_38040
   KEGG R00742

Genes: SCATT_55980, SCATT_50220, SCATT_50240, SCATT_50250, SCATT_18500, SCATT_38040